ER (cumbof/muODE): ansatrienin biosynthesis
Organism: an organism or community that the file does not name
6 reactions and 2 genes.

- L-Alanine ⇌ D-Alanine in the cytosol. alanine racemase (EC 5.1.1.10, 5.1.1.1), encoded by CP001107_1_1737 or CP001107_1_2060. KEGG R00401; MetaNetX MNXR95693.
- L-Glutamine ⇌ D-Glutamine in the cytosol. glutamine racemase (EC 5.1.1.10, 5.1.1.1), encoded by CP001107_1_1737 or CP001107_1_2060. KEGG R00579; MetaNetX MNXR106589.
- L-Serine ⇌ D-Serine in the cytosol. serine racemase (EC 5.1.1.10, 5.1.1.1), encoded by CP001107_1_1737 or CP001107_1_2060. KEGG R00589; MetaNetX MNXR104348.
- Ornithine ⇌ D-Ornithine in the cytosol. ornithine racemase (EC 5.1.1.10, 5.1.1.1), encoded by CP001107_1_1737 or CP001107_1_2060. KEGG R00672; MetaNetX MNXR106636.
- L-Cysteine ⇌ D-Cysteine in the cytosol. 2-Amino-3-mercaptopropionic acid racemase (EC 5.1.1.10, 5.1.1.1), encoded by CP001107_1_1737 or CP001107_1_2060. KEGG R00903; MetaNetX MNXR106740.
- L-Amino acid ⇌ D-Amino acid in the cytosol. amino-acid racemase (EC 5.1.1.10, 5.1.1.1), encoded by CP001107_1_1737 or CP001107_1_2060. KEGG R01265; MetaNetX MNXR106895.